Cardiolipin Biosynthesis CL(15:1(9Z)/15:1(9Z)/16:0/18:0) (PW012231)

Organism: Saccharomyces cerevisiae S288C
Source: YMDB

Proteins:
Probable 1-acyl-sn-glycerol-3-phosphate acyltransferase (SLC1, YDL052C, P33333); Glycerol-3-phosphate O-acyltransferase 1 (GPT1, YBL011W, P32784); Glycerol-3-phosphate O-acyltransferase 2 (GPT2, YKR067W, P36148); Lysophospholipid acyltransferase (ALE1, YOR175C, Q08548); CDP-diacylglycerol--glycerol-3-phosphate 3-phosphatidyltransferase (PGS1, YCL004W, P25578); Phosphatidate cytidylyltransferase (CDS1, YBR029C, P38221); Cardiolipin synthase (CRD1, YDL142C, Q07560); Lipase 5 (TGL5, YOR081C, Q12043); Lipase 4 (TGL4, YKR089C, P36165); Phosphatidylglycerophosphatase GEP4, mitochondrial (GEP4, YHR100C, P38812); Taz1p (N1NWI7); Cld1p (N1P9W4); Mitochondrial distribution and morphology protein 35 (MDM35, YKL053C-A, O60200); Mitochondrial distribution and morphology protein 10 (MDM10, YAL010C, P18409); Maintenance of mitochondrial morphology protein 1 (MMM1, YLL006W, P41800); Mitochondrial distribution and morphology protein 34 (MDM34, YGL219C, P53083); Phosphatidate cytidylyltransferase, mitochondrial (TAM41, YGR046W, P53230); Protein UPS1, mitochondrial (UPS1, YLR193C, Q05776); Lysophosphatidic acid:oleoyl-CoA acyltransferase 1 (LOA1, YPR139C, Q06508); Mitochondrial distribution and morphology protein 12 (MDM12, YOL009C, Q92328)

Metabolites:
Coenzyme A; Glycerol 3-phosphate; Pyrophosphate; LPA(16:0/0:0); Cytidine triphosphate; Palmityl-CoA; Dihydroxyacetone phosphate; Cytidine monophosphate; NADPH; NADP; hexadec-2-enoyl-CoA; palmitoyl-CoA; hydron; water; phosphate; PA(16:0/16:1(9Z)); CL(15:1(9Z)/15:1(9Z)/16:0/18:0); 1-MLCL(0:0/15:1(9Z)/15:1(9Z)/16:0); 2-MLCL(15:1(9Z)/15:1(9Z)/16:0/0:0); CDP-DG(15:1(9Z)/15:1(9Z)); CDP-DG(16:0/18:0); PA(15:1(9Z)/15:1(9Z)); PGP(15:1(9Z)/15:1(9Z)); PG(15:1(9Z)/15:1(9Z)); Glycerone phosphate

Reactions of these enzymes among the pathway's metabolites:
1. PA(15:1(9Z)/15:1(9Z)) + Hydrogen Ion + Cytidine triphosphate => Pyrophosphate + CDP-DG(15:1(9Z)/15:1(9Z)); enzyme: Phosphatidate cytidylyltransferase (CDS1), Phosphatidate cytidylyltransferase, mitochondrial (TAM41)
2. CDP-DG(15:1(9Z)/15:1(9Z)) + Glycerol 3-phosphate => PGP(15:1(9Z)/15:1(9Z)) + Hydrogen Ion + Cytidine monophosphate; enzyme: CDP-diacylglycerol--glycerol-3-phosphate 3-phosphatidyltransferase (PGS1)
3. PGP(15:1(9Z)/15:1(9Z)) + Water => Phosphate + PG(15:1(9Z)/15:1(9Z)); enzyme: Phosphatidylglycerophosphatase GEP4, mitochondrial (GEP4)
4. PG(15:1(9Z)/15:1(9Z)) + CDP-DG(16:0/18:0) => Cytidine monophosphate + Hydrogen Ion + CL(15:1(9Z)/15:1(9Z)/16:0/18:0); enzyme: Cardiolipin synthase (CRD1)
5. CL(15:1(9Z)/15:1(9Z)/16:0/18:0) => 1-MLCL(0:0/15:1(9Z)/15:1(9Z)/16:0); enzyme: Cld1p (N1P9W4)
6. 2-MLCL(15:1(9Z)/15:1(9Z)/16:0/0:0) => CL(15:1(9Z)/15:1(9Z)/16:0/18:0); enzyme: Taz1p (N1NWI7)